Porphyrin and chlorophyll metabolism in an organism or community that the file does not name
Subsystem of salu_target_model_sco (kaist-sbml/gem), a genome-scale metabolic model of an organism or community that the file does not name. It holds 5 reactions and 9 genes.

reaction | equation | compartment | EC | gene rule | PMID
R03877: Magnesium-protoporphyrin IX chelatase | magnesium + H2O + ATP + Protoporphyrin <-> ADP + 3 H+ + Mg-protoporphyrin IX + Phosphate | cytoplasm | - | DC74_2356 and DC74_3449 | -
R05226: adenosylcobinamide amidohydrolase | H2O + Adenosyl cobinamide <-> (2R)-2-hydroxypropylammonium + adenosyl-cobyric acid | cytoplasm | - | DC74_6678 | -
R05220: ATP:cob(I)yrinic acid-a,c-diamide Cobeta-adenosyltransferase | Cob(I)yrinate a,c diamide + ATP <-> Adenosyl cobyrinate diamide + Inorganic triphosphate | cytoplasm | - | DC74_5520 | -
R05807: sirohydrochlorin cobalt-lyase | cobalt-sirohydrochlorin + 2 H+ <-> Co2+ + sirohydrochlorin | cytoplasm | - | DC74_6290 | -
R03683: Hemoglobin:oxygen oxidoreductase (alpha-methylene-oxydizing, hydroxylating) | FAD + carbon monoxide(1+) + globin + Fe3+ + 3 H2O + biliverdin(2-) <-> hemoglobin + FADH2 + 3 O2 | cytoplasm | - | DC74_883 or DC74_2826 or DC74_2749 or DC74_1156 | -

Genes: DC74_2356, DC74_3449, DC74_6678, DC74_5520, DC74_6290, DC74_883, DC74_2826, DC74_2749, DC74_1156